KBase model GCF_000454045.1: genome-scale metabolic model of Rhodococcus erythropolis CCM2595

The model has 1316 reactions, 1174 metabolites and 1184 genes. Metabolites by compartment: cytosol 1059, extracellular space 115.
The model file names no subsystems; reactions are grouped by the subsystem or pathway that their identifiers have in BiGG, VMH, KEGG or MetaCyc, so a group may be only a fragment of its pathway.

Subsystems (reactions, genes):
- Reactions with no subsystem: 206, 303
- Exchange and demand reactions: 118, 0
- Glycerophospholipid metabolism: 91, 23
- Transport: 81, 116
- Purine metabolism: 61, 69
- Pyrimidine metabolism: 41, 43
- Transport, Inner Membrane: 36, 57
- Porphyrin and chlorophyll metabolism: 36, 25
- Fatty acid biosynthesis: 30, 88
- Valine, leucine and isoleucine degradation: 25, 75
- Arginine and proline metabolism: 23, 33
- Glycine, serine and threonine metabolism: 22, 33
- Phenylalanine, tyrosine and tryptophan biosynthesis: 19, 24
- Glycolysis / Gluconeogenesis: 18, 52
- Fatty acid elongation: 18, 54
- Alanine, aspartate and glutamate metabolism: 18, 32
- Lipopolysaccharide biosynthesis: 18, 1
- Ubiquinone and other terpenoid-quinone biosynthesis: 17, 17
- Cysteine and methionine metabolism: 16, 17
- Histidine metabolism: 15, 27
- Folate biosynthesis: 13, 10
- Inorganic Ion Transport and Metabolism: 13, 25
- Nicotinate and nicotinamide metabolism: 13, 14
- Pentose phosphate pathway: 13, 14
- Oxidative Phosphorylation: 12, 25
- Terpenoid backbone biosynthesis: 12, 7
- Glyoxylate and dicarboxylate metabolism: 12, 25
- Citrate cycle (TCA cycle): 11, 10
- Pantothenate and CoA biosynthesis: 11, 12
- Amino sugar and nucleotide sugar metabolism: 10, 16
- Lipopolysaccharide Biosynthesis / Recycling: 10, 0
- Riboflavin metabolism: 9, 6
- Propanoate metabolism: 9, 10
- Valine, leucine and isoleucine biosynthesis: 9, 11
- Lysine biosynthesis: 9, 7
- Pyruvate metabolism: 8, 9
- Cofactor and Prosthetic Group Biosynthesis: 7, 11
- Peptidoglycan biosynthesis: 7, 6
- Fructose and mannose metabolism: 7, 10
- Phenylalanine metabolism: 7, 19
- Thiamine metabolism: 7, 6
- One carbon pool by folate: 7, 11
- Inositol phosphate metabolism: 7, 7
- Fatty Acid Degradation: 7, 57
- Streptomycin biosynthesis: 6, 10
- Vitamin B6 metabolism: 6, 8
- Tryptophan metabolism: 6, 6
- Benzoate degradation: 5, 8
- Starch and sucrose metabolism: 5, 6
- beta-Alanine metabolism: 5, 40
- Nitrogen metabolism: 5, 9
- Galactose metabolism: 5, 10
- Alternate Carbon Metabolism: 4, 4
- Tyrosine metabolism: 4, 2
- Sulfur metabolism: 4, 6
- Lysine degradation: 4, 23
- Biotin metabolism: 4, 4
- Carotenoid biosynthesis: 3, 1
- Pentose and glucuronate interconversions: 3, 7
- Methane metabolism: 3, 3
- Taurine and hypotaurine metabolism: 3, 4
- Transport, Vacuolar: 3, 2
- Carbon fixation in photosynthetic organisms: 3, 3
- Citric Acid Cycle: 3, 10
- D-Glutamine and D-glutamate metabolism: 3, 3
- Glutathione metabolism: 3, 8
- Naphthalene degradation: 3, 2
- Synthesis and degradation of ketone bodies: 3, 11
- Glycerolipid metabolism: 3, 30
- Cysteine Metabolism: 2, 9
- Ascorbate and aldarate metabolism: 2, 1
- catechol degradation to beta-ketoadipate: 2, 2
- Aminobenzoate degradation: 2, 3
- Transport, Outer Membrane Porin: 2, 4
- Butanoate metabolism: 2, 49
- superpathway of chorismate metabolism: 2, 1
- adenosylcobalamin biosynthesis II (aerobic): 2, 2
- D-Alanine metabolism: 2, 1
- aerobic respiration I (cytochrome c): 2, 12
- long-chain fatty acid activation: 2, 48
- Transport, extracellular: 2, 1
- Lipid A-core biosynthesis (E. coli K-12): 2, 0
- Biosynthesis of siderophore group nonribosomal peptides: 1, 1
- (aminomethyl)phosphonate degradation: 1, 1
- Methionine Metabolism: 1, 1
- Polycyclic aromatic hydrocarbon degradation: 1, 2
- Purine and Pyrimidine Biosynthesis: 1, 1
- poly(ribitol phosphate) wall teichoic acid biosynthesis I (B. subtilis): 1, 1
- Vitamin B12 metabolism: 1, 1
- glycerol degradation I: 1, 1
- Butirosin and neomycin biosynthesis: 1, 1
- Teichoic acid biosynthesis: 1, 1
- superpathway of phospholipid biosynthesis I (bacteria): 1, 1
- Peptidoglycan Metabolism: 1, 2
- 1,3-propanediol biosynthesis (engineered): 1, 1
- Lipoic acid metabolism: 1, 1
- superoxide radicals degradation: 1, 3
- TCA cycle VII (acetate-producers): 1, 1
- Polyketide sugar unit biosynthesis: 1, 1
- Dioxin degradation: 1, 2
- Oxidoreduction of electron transfer metabolites: 1, 14
- Alanine and Aspartate Metabolism: 1, 1
- Lipids: 1, 1
- glycerol degradation V: 1, 1
- formaldehyde oxidation II (glutathione-dependent): 1, 1
- heterolactic fermentation: 1, 2
- ATP biosynthesis: 1, 5
- acetoin degradation: 1, 2
- ophiobolin F biosynthesis: 1, 1
- enterobacterial common antigen biosynthesis: 1, 1
- Quinone Biosynthesis: 1, 1
- pyruvate fermentation to hexanol (engineered): 1, 1
- pyruvate to cytochrome bo oxidase electron transfer: 1, 1
- L-valine degradation I: 1, 3
- Valine, leucine, and isoleucine metabolism: 1, 9
- Carbon fixation pathways in prokaryotes: 1, 9
- superpathway of cytosolic glycolysis (plants), pyruvate dehydrogenase and TCA cycle: 1, 1
- Channel-type facilitator: 1, 2
- Styrene degradation: 1, 2
- trehalose biosynthesis I: 1, 2
- Inositol Metabolism: 1, 1
- Nucleotide Metabolism: 1, 2
- arsenic detoxification (mammals): 1, 1
- superpathway of histidine, purine, and pyrimidine biosynthesis: 1, 1
- Respiration: 1, 4
- sedoheptulose bisphosphate bypass: 1, 1
- Alternate Carbon: 1, 1
- superpathway of purine nucleotides de novo biosynthesis II: 1, 1
- pentose phosphate pathway (oxidative branch) I: 1, 1
- Fatty acid activation: 1, 48
- L-lysine biosynthesis I: 1, 0
- superpathway of (Kdo)2-lipid A biosynthesis: 1, 0
- Fatty acid synthesis: 1, 0
- Threonine and Lysine Metabolism: 1, 0

Biomass reaction GramNegativeBiomass auto biomass: 35.5403 H2O + 40.1102 ATP + 0.00309647 NAD + 0.00309647 NADP + 0.00309647 CoA + 0.00309647 FAD + 0.00309647 Pyridoxal phosphate + 0.00309647 S-Adenosyl-L-methionine + 0.219088 L-Glutamate + 0.00309647 Heme + 0.00309647 Mn2+ + 0.50987 Glycine + 0.00309647 Zn2+ + 0.427934 L-Alanine + 0.135407 GTP + 0.285438 L-Lysine + 0.200831 L-Aspartate + 0.00309647 GSH + 0.00309647 Sulfate + 0.246697 L-Arginine + 0.0841036 CTP + 0.219088 L-Glutamine + 0.179456 L-Serine + 0.00309647 TPP + 0.00309647 Cu2+ + 0.127801 L-Methionine + 0.0908319 UTP + 0.00309647 Ca2+ + 0.0472019 L-Tryptophan + 0.154519 L-Phenylalanine + 0.120677 L-Tyrosine + 0.0761465 L-Cysteine + 0.00309647 Tetrahydrofolate + 0.00309647 Cl- + 0.375389 L-Leucine + 0.012014 dATP + 0.00309647 Putrescine + 0.0792636 L-Histidine + 0.184355 L-Proline + 0.200831 L-Asparagine + 0.00309647 Co2+ + 0.352233 L-Valine + 0.211073 L-Threonine + 0.00309647 Calomide + 0.00309647 10-Formyltetrahydrofolate + 0.00309647 K+ + 0.00309647 Riboflavin + 0.0200233 dGTP + 0.00309647 Mg + 0.00309647 Spermidine + 0.241799 L-Isoleucine + 0.00309647 5-Methyltetrahydrofolate + 0.0200233 dCTP + 0.012014 TTP + 0.00309647 Siroheme + 0.0250106 Bactoprenyl diphosphate + 0.00309647 Fe2+ + 0.00309647 fe3 + 0.00309647 ACP + 0.00309647 2-Demethylmenaquinone 8 + 0.0250106 core oligosaccharide lipid A + 0.00309647 Menaquinone 8 + 0.010648 phosphatidylethanolamine dioctadecanoyl + 0.010648 Phosphatidylglycerol dioctadecanoyl + 0.00309647 Ubiquinone-8 + 0.0250106 Peptidoglycan polymer (n subunits) + 0.010648 Diisoheptadecanoylphosphatidylethanolamine + 0.010648 Dianteisoheptadecanoylphosphatidylethanolamine + 0.010648 Diisoheptadecanoylphosphatidylglycerol + 0.010648 Dianteisoheptadecanoylphosphatidylglycerol + 0.010648 Stearoylcardiolipin (B. subtilis) + 0.010648 Isoheptadecanoylcardiolipin (B. subtilis) + 0.010648 Anteisoheptadecanoylcardiolipin (B. subtilis) + Protein biosynthesis + DNA replication + RNA transcription => 40 ADP + 39.9969 Phosphate + 0.484592 PPi + 40 H+ + 0.00309647 Dimethylbenzimidazole + 0.00309647 Cobinamide + Biomass + 0.00309647 apo-ACP + 0.0250106 Peptidoglycan polymer (n-1 subunits)